One subsystem of Diaphorobacter-nitroreducens (paromita98/RECONSTRUCTION-OF-GENOME-SCALE-METABOLIC-MODEL), a genome-scale metabolic model of Diaphorobacter nitroreducens: 14 reactions and 8 genes.

1. glutamate racemase, EC 5.1.1.3
   L-Glutamate <=> D-Glutamate  (cytosol)
   KEGG R00260; MetaNetX MNXR100288

2. UDP-N-acetylmuramoyl-L-alanine:D-glutamate ligase(ADP-forming), EC 6.3.2.9
   ATP + D-Glutamate + UDP-N-acetylmuramoyl-L-alanine => Phosphate + H+ + ADP + UDP-N-acetylmuramoyl-L-alanyl-D-glutamate  (cytosol)
   Genes: NZ_CP016278_1_3819405_3820886
   KEGG R02783; MetaNetX MNXR105038

3. UDP-N-acetylmuramoyl-L-alanyl-D-glutamate:(L)-meso-2,6-diaminoheptanedioate gamma-ligase (ADP-forming), EC 6.3.2.13
   ATP + meso-2,6-Diaminopimelate + UDP-N-acetylmuramoyl-L-alanyl-D-glutamate => Phosphate + H+ + ADP + UDP-N-acetylmuramoyl-L-alanyl-D-gamma-glutamyl-meso-2-6-diaminopimelate  (cytosol)
   Genes: NZ_CP016278_1_3814884_3816383
   KEGG R02788; MetaNetX MNXR107722

4. UDP-N-acetylmuramoyl-L-alanyl-D-glutamyl-meso-2,6-diaminoheptanedioate:D-alanyl-D-alanine ligase(ADP-forming), EC 6.3.2.10
   ATP + Ala-Ala + UDP-N-acetylmuramoyl-L-alanyl-D-gamma-glutamyl-meso-2-6-diaminopimelate => Phosphate + H+ + ADP + UDP-N-acetylmuramoyl-L-alanyl-D-glutamyl-6-carboxy-L-lysyl-D-alanyl- D-alanine  (cytosol)
   KEGG R04617; MetaNetX MNXR109004

5. UDP-N-acetylmuramoyl-L-alanyl-gamma-D-glutamyl-meso-2,6-diaminopimeloyl-D-alanyl-D-alanine:undecaprenyl-phosphate phospho-N-acetylmuramoyl-pentapeptide-transferase, EC 2.7.8.13
   UDP-N-acetylmuramoyl-L-alanyl-D-glutamyl-6-carboxy-L-lysyl-D-alanyl- D-alanine + Undecaprenylphosphate <=> UMP + Undecaprenyl-diphospho-N-acetylmuramoyl-L-alanyl-D-glutamyl-meso-2-6-diaminopimeloyl-D-alanyl-D-alanine  (cytosol)
   Genes: NZ_CP016278_1_3817825_3818979

6. UDPMurAc(oyl-L-Ala-D-gamma-Glu-L-Lys-D-Ala-D-Ala):undecaprenyl-phosphate phospho-N-acetylmuramoyl-pentapeptide-transferase, EC 2.7.8.13
   Undecaprenylphosphate + UDPMurAc(oyl-L-Ala-D-gamma-Glu-L-Lys-D-Ala-D-Ala) <=> UMP + MurAc(oyl-L-Ala-D-gamma-Glu-L-Lys-D-Ala-D-Ala)-diphospho- undecaprenol  (cytosol)
   Genes: NZ_CP016278_1_3817825_3818979

7. UDP-N-acetyl-D-glucosamine:N-acetyl-alpha-D-muramyl(oyl-L-Ala-gamma-D-Glu-L-Lys-D-Ala-D-Ala)-diphosphoundecaprenol 4-beta-N-acetylglucosaminlytransferase, EC 2.4.1.227
   UDP-N-acetylglucosamine + MurAc(oyl-L-Ala-D-gamma-Glu-L-Lys-D-Ala-D-Ala)-diphospho- undecaprenol <=> UDP + Undecaprenyl-diphospho-N-acetylmuramoyl-(N-acetylglucosamine)-L-alanyl-gamma-D-glutamyl-L-lysyl-D-alanyl-D-alanine  (cytosol)
   Genes: NZ_CP016278_1_3822411_3823469
   KEGG R05662, R06173; MetaNetX MNXR105036

8. UDP-N-acetyl-D-glucosamine:undecaprenyl-diphospho-N-acetylmuramoyl-L-alanyl-gamma-D-glutamyl-meso-2,6-diaminopimeloyl-D-alanyl-D-alanine 4-beta-N-acetylglucosaminlytransferase, EC 2.4.1.227
   UDP-N-acetylglucosamine + Undecaprenyl-diphospho-N-acetylmuramoyl-L-alanyl-D-glutamyl-meso-2-6-diaminopimeloyl-D-alanyl-D-alanine <=> UDP + Undecaprenyl-diphospho-N-acetylmuramoyl--N-acetylglucosamine-L-ala-D-glu-meso-2-6-diaminopimeloyl-D-ala-D-ala  (cytosol)
   Genes: NZ_CP016278_1_3822411_3823469

9. Phosphoenolpyruvate:UDP-N-acetyl-D-glucosamine 1-carboxyvinyl-transferase, EC 2.5.1.7
   Phosphoenolpyruvate + UDP-N-acetylglucosamine => Phosphate + UDP-N-acetylglucosamine enolpyruvate  (cytosol)
   Genes: NZ_CP016278_1_2417735_2416416
   KEGG R00660; MetaNetX MNXR105032

10. UDP-N-acetylmuramate:NADP+ oxidoreductase, EC 1.3.1.98, 1.1.1.158
   H+ + NADH + UDP-N-acetylglucosamine enolpyruvate => NAD + UDP-MurNAc  (cytosol)
   Genes: NZ_CP016278_1_548213_549256
   MetaNetX MNXR108012

11. UDP-N-acetylmuramate:L-alanine ligase (ADP-forming), EC 6.3.2.8
   ATP + L-Alanine + UDP-MurNAc => Phosphate + H+ + ADP + UDP-N-acetylmuramoyl-L-alanine  (cytosol)
   Genes: NZ_CP016278_1_3823472_3824842
   MetaNetX MNXR105039

12. UDP-N-acetylmuramate:NADP+ oxidoreductase, EC 1.3.1.98, 1.1.1.158
   H+ + NADPH + UDP-N-acetylglucosamine enolpyruvate => NADP + UDP-MurNAc  (cytosol)
   Genes: NZ_CP016278_1_548213_549256
   MetaNetX MNXR105041

13. D-AlanineD-Alanine ligase (ADP-forming), EC 6.3.2.4
   ATP + 2 D-Alanine => Phosphate + H+ + ADP + Ala-Ala  (cytosol)
   Genes: NZ_CP016278_1_3824938_3825852
   KEGG R01150; MetaNetX MNXR95678

14. UDP-N-acetylmuramoyl-L-alanyl-D-glutamyl-L-lysine:alanyl-D-alanine ligase (ADP-forming), EC 6.3.2.10
   ATP + Ala-Ala + UDP-N-acetylmuramoyl-L-alanyl-D-glutamyl-L-lysine => Phosphate + H+ + ADP + UDP-N-acetylmuramoyl-L-alanyl-D-glutamyl-L-lysyl-D-alanyl-D-alanine  (cytosol)

Genes: NZ_CP016278_1_2417735_2416416, NZ_CP016278_1_3824938_3825852, NZ_CP016278_1_3819405_3820886, NZ_CP016278_1_3814884_3816383, NZ_CP016278_1_548213_549256, NZ_CP016278_1_3823472_3824842, NZ_CP016278_1_3822411_3823469, NZ_CP016278_1_3817825_3818979

Subsystem: PEPTIDOGLYCANSYN-PWY2